One subsystem of 2702.518 (emmamglass/bacterialvaginosis_interactions), a genome-scale metabolic model of Gardnerella vaginalis: 4 reactions and 2 genes.
The model file names no subsystems; reactions are grouped by the subsystem or pathway that their identifiers have in BiGG, VMH, KEGG or MetaCyc, so a group may be only a fragment of its pathway.
Identifiers like gvg:HMPREF0421_20336 are KEGG genes, often of other species, which seem to stand in for this genome's matching genes.

1. PYRIDOXINE-4-DEHYDROGENASE-RXN, EC 1.1.1.65
   Pyridoxol + NADP ⇌ Pyridoxal + NADPH + H+  (cytosol)
   Genes: gvg:HMPREF0421_20336

2. ATP:pyridoxal 5'-phosphotransferase, EC 2.7.1.35
   ATP + Pyridoxal ⇌ Pyridoxal phosphate + ADP + H+  (cytosol)

3. O-Phospho-4-hydroxy-L-threonine phospho-lyase (adding water), EC 4.2.3.1
   4-(Phosphonooxy)-threonine + H2O → 4-Hydroxy-L-threonine + Phosphate  (cytosol)
   Genes: gvh:HMPREF9231_0704

4. Pyridoxal 5-Phosphate Synthase
   L-Glutamine + Glyceraldehyde3-phosphate + D-Ribulose5-phosphate → 3 H2O + Phosphate + Pyridoxal phosphate + L-Glutamate + H+  (cytosol)

Subsystem: Vitamin B6 metabolism